A KEGG organism pathway
Organism: Roseomonas sp. FDAARGOS_362 (Prokaryotes > Bacteria > Alphaproteobacteria > Roseomonas)
Genes are placed on KEGG's reference pathway by orthology. The organism may not use every step.

Reaction sequence 1 (genes listed for only part of it):
1) Catechol => cis,cis-Muconate. Reaction R00817. No gene is listed for this step.
2) cis,cis-Muconate <=> (S)-5-Oxo-2,5-dihydrofuran-2-acetate (R06989, EC 5.5.1.1). Catalysed by muconate cycloisomerase: CTJ15_11485.
3) (S)-5-Oxo-2,5-dihydrofuran-2-acetate => 2-Oxo-2,3-dihydrofuran-5-acetate. Reaction R06990. No gene is listed for this step.
4) 2-Oxo-2,3-dihydrofuran-5-acetate => 3-Oxoadipate. 2-Oxo-2,3-dihydrofuran-5-acetate + H2O <=> 3-Oxoadipate (R02991, EC 3.1.1.24). Catalysed by 3-oxoadipate enol-lactonase / 4-carboxymuconolactone decarboxylase: pcaC (CTJ15_17225).

Further reactions:
  2-Hydroxymuconate <=> gamma-Oxalocrotonate (R03966, EC 5.3.2.6). Catalysed by 4-oxalocrotonate tautomerase: CTJ15_06615.
  2-Hydroxy-2,4-pentadienoate => 4-Hydroxy-2-oxopentanoate. 2-Hydroxy-2,4-pentadienoate + H2O <=> 4-Hydroxy-2-oxopentanoate (R02601, EC 4.2.1.80). Catalysed by 2-keto-4-pentenoate hydratase: CTJ15_07105, CTJ15_15020.
  2-Hydroxy-5-methyl-cis,cis-muconate <=> 2-Oxo-5-methyl-cis-muconate (R05389, EC 5.3.2.6). Catalysed by 4-oxalocrotonate tautomerase: CTJ15_06615.
  trans-3-Hydroxycinnamate => trans-2,3-Dihydroxycinnamate. trans-3-Hydroxycinnamate + Oxygen + NADH + H+ <=> trans-2,3-Dihydroxycinnamate + H2O + NAD+ (R06787, EC 1.14.13.127). Catalysed by 3-(3-hydroxy-phenyl)propionate hydroxylase: CTJ15_14105.
  3-Methyl-cis,cis-hexadienedioate <=> 3-Methylmuconolactone (R09229, EC 5.5.1.1). Catalysed by muconate cycloisomerase: CTJ15_11485.
  3,4-Dihydroxybenzoate => 3-Carboxy-cis,cis-muconate. 3,4-Dihydroxybenzoate + Oxygen <=> 3-Carboxy-cis,cis-muconate (R01631, EC 1.13.11.3). Catalysed by protocatechuate 3,4-dioxygenase, alpha subunit: pcaG (CTJ15_14240); protocatechuate 3,4-dioxygenase, beta subunit: pcaH (CTJ15_14245).
  3-Carboxy-cis,cis-muconate => 2-Carboxy-2,5-dihydro-5-oxofuran-2-acetate. 2-Carboxy-2,5-dihydro-5-oxofuran-2-acetate <=> 3-Carboxy-cis,cis-muconate (R03307, EC 5.5.1.2). Catalysed by 3-carboxy-cis,cis-muconate cycloisomerase: pcaB (CTJ15_17220).
  2-Carboxy-2,5-dihydro-5-oxofuran-2-acetate => 2-Oxo-2,3-dihydrofuran-5-acetate. 2-Carboxy-2,5-dihydro-5-oxofuran-2-acetate <=> 2-Oxo-2,3-dihydrofuran-5-acetate + CO2 (R03470, EC 4.1.1.44). Catalysed by 4-carboxymuconolactone decarboxylase: CTJ15_01490, CTJ15_19740; 3-oxoadipate enol-lactonase / 4-carboxymuconolactone decarboxylase: pcaC.
  4-Hydroxybenzoate => 3,4-Dihydroxybenzoate. 4-Hydroxybenzoate + Oxygen + NADPH + H+ <=> 3,4-Dihydroxybenzoate + NADP+ + H2O (R01298, EC 1.14.13.2). Catalysed by p-hydroxybenzoate 3-monooxygenase: pobA (CTJ15_15835).
  epsilon-Caprolactone => 6-Hydroxyhexanoic acid. epsilon-Caprolactone + H2O <=> 6-Hydroxyhexanoic acid (R03751, EC 3.1.1.17). Catalysed by gluconolactonase: CTJ15_00710, CTJ15_11350, CTJ15_15625.
  2-Chloromaleylacetate => 2-Maleylacetate. 2-Chloromaleylacetate + NADH <=> 2-Maleylacetate + NAD+ + Cl- (R05355, EC 1.3.1.32). Catalysed by maleylacetate reductase: CTJ15_00575.
  3-(3-Hydroxyphenyl)propanoic acid => 3-(2,3-Dihydroxyphenyl)propanoate. 3-(3-Hydroxyphenyl)propanoic acid + Oxygen + NADH + H+ <=> 3-(2,3-Dihydroxyphenyl)propanoate + H2O + NAD+ (R06786, EC 1.14.13.127). Catalysed by 3-(3-hydroxy-phenyl)propionate hydroxylase: CTJ15_14105.
  1-Hydroxymethylnaphthalene => 1-Naphthaldehyde. 1-Hydroxymethylnaphthalene + NAD+ <=> 1-Naphthaldehyde + NADH + H+ (R06917, EC 1.1.1.1). Catalysed by S-(hydroxymethyl)glutathione dehydrogenase / alcohol dehydrogenase: CTJ15_10805; alcohol dehydrogenase, propanol-preferring: CTJ15_19115.
  (2-Naphthyl)methanol => 2-Naphthaldehyde. (2-Naphthyl)methanol + NAD+ <=> 2-Naphthaldehyde + NADH + H+ (R06927, EC 1.1.1.1). Catalysed by S-(hydroxymethyl)glutathione dehydrogenase / alcohol dehydrogenase: CTJ15_10805; alcohol dehydrogenase, propanol-preferring: CTJ15_19115.
  2-Bromomaleylacetate => 2-Maleylacetate. 2-Bromomaleylacetate + NADH + H+ <=> 2-Maleylacetate + NAD+ + Bromide (R07781, EC 1.3.1.32). Catalysed by maleylacetate reductase: CTJ15_00575.

The pathway described above: Degradation of aromatic compounds - Roseomonas sp. FDAARGOS_362
KEGG pathway ros01220
Class: Pathway map
